eco_can_v1 (matthewmoore1/Limonene-Project): genome-scale metabolic model of Escherichia coli str. K-12 substr. MG1655
File eco_can_v1.xml in the GitHub repository matthewmoore1/Limonene-Project.

The model has 2602 reactions, 1820 metabolites and 1376 genes. Metabolites by compartment: cytoplasm 1052, periplasm 442, extracellular 326.
The model file names no subsystems; reactions are grouped by the subsystem or pathway that their identifiers have in BiGG, VMH, KEGG or MetaCyc, so a group may be only a fragment of its pathway.

Subsystems (reactions, genes):
- Exchange and demand reactions: 332, 0
- Transport, Inner Membrane: 321, 247
- Transport, Outer Membrane Porin: 268, 7
- Glycerophospholipid metabolism: 248, 26
- Cofactor and Prosthetic Group Biosynthesis: 218, 178
- Alternate Carbon Metabolism: 194, 178
- Nucleotide Salvage Pathway: 139, 77
- Cell Envelope Biosynthesis: 134, 53
- Inorganic Ion Transport and Metabolism: 112, 82
- Lipopolysaccharide Biosynthesis / Recycling: 71, 56
- Oxidative Phosphorylation: 48, 94
- Transport, Outer Membrane: 45, 24
- Membrane Lipid Metabolism: 41, 15
- Arginine and proline metabolism: 40, 41
- Murein Recycling: 38, 29
- Purine and Pyrimidine Biosynthesis: 25, 22
- Tyrosine, Tryptophan, and Phenylalanine Metabolism: 23, 24
- tRNA charging: 22, 24
- Glycolysis / Gluconeogenesis: 22, 33
- Reactions with no subsystem: 20, 20
- Threonine and Lysine Metabolism: 17, 18
- Valine, leucine, and isoleucine metabolism: 16, 15
- Nitrogen metabolism: 15, 19
- Methionine Metabolism: 15, 15
- Murein Biosynthesis: 15, 10
- Citric Acid Cycle: 14, 22
- Glycine and Serine Metabolism: 14, 15
- Cysteine Metabolism: 12, 23
- Pentose phosphate pathway: 12, 15
- Pyruvate metabolism: 10, 39
- Histidine metabolism: 10, 9
- Methylglyoxal Metabolism: 9, 8
- Transport: 9, 10
- Alanine and Aspartate Metabolism: 9, 12
- Folate Metabolism: 9, 10
- Anaplerotic Reactions: 8, 10
- Transport, periplasmatic: 7, 2
- Glutamate metabolism: 6, 11
- Glyoxylate Metabolism: 4, 4
- Sterol Biosynthesis: 4, 4
- Exchange/demand reaction: 2, 0
- Alternate Carbon: 2, 1
- Biomass and maintenance functions: 2, 2
- ROS Detoxification: 2, 4
- Respiration: 2, 1
- Glycine, serine, alanine, and threonine metabolism: 2, 2
- Benzoate degradation: 1, 1
- Glycine, serine and threonine metabolism: 1, 1
- Alternate Carbon and Nitrogen source, Amines and Polyamines Metabolism: 1, 1
- Other Amino Acid Metabolism: 1, 1
- Sulfite metabolism: 1, 1
- Iron uptake and metabolism: 1, 3
- Glutathione metabolism: 1, 1
- Butanoate metabolism: 1, 2
- Ubiquinone and other terpenoid-quinone biosynthesis: 1, 1
- Selenoamino acid metabolism: 1, 1
- Sulfur metabolism: 1, 2
- Cofactor and Prosthetic Group Metabolism: 1, 4
- Nucleotides and nucleic acids: 1, 0
- Cholesterol metabolism: 1, 1

Biomass reaction E. coli biomass objective function (iJO1366) - WT - with 53.95 GAM estimate: 0.000223 10-Formyltetrahydrofolate [cytoplasm] + 0.000223 2-Demethylmenaquinol 8 [cytoplasm] + 2.5e-05 [2Fe-2S] iron-sulfur cluster [cytoplasm] + 0.000248 [4Fe-4S] iron-sulfur cluster [cytoplasm] + 0.000223 5-Methyltetrahydrofolate [cytoplasm] + 0.000279 Acetyl-CoA [cytoplasm] + 0.000223 Adenosylcobalamin [cytoplasm] + 0.499149 L-Alanine [cytoplasm] + 0.000223 S-Adenosyl-L-methionine [cytoplasm] + 0.28742 L-Arginine [cytoplasm] + 0.234232 L-Asparagine [cytoplasm] + 0.234232 L-Aspartate [cytoplasm] + 54.12 ATP [cytoplasm] + 0.000116 bis-molybdopterin guanine dinucleotide [cytoplasm] + 2e-06 Biotin [cytoplasm] + 0.004952 Calcium [cytoplasm] + 0.000223 chorismate [cytoplasm] + 0.004952 Chloride [cytoplasm] + 0.002944 cardiolipin (tetrahexadecanoyl, n-C16:0) [periplasm] + 0.00229 cardiolipin (tetrahexadec-9-enoyl, n-C16:1) [periplasm] + 0.00118 cardiolipin (tetraoctadec-11-enoyl, n-C18:1) [periplasm] + 0.000168 Coenzyme A [cytoplasm] + 2.4e-05 Co2+ [cytoplasm] + 0.008151 core oligosaccharide lipid A [extracellular] + 0.129799 CTP [cytoplasm] + 0.000674 Cu2+ [cytoplasm] + 0.088988 L-Cysteine [cytoplasm] + 0.024805 dATP [cytoplasm] + 0.025612 dCTP [cytoplasm] + 0.025612 dGTP [cytoplasm] + 0.024805 dTTP [cytoplasm] + 0.000223 Enterochelin [cytoplasm] + 0.000223 Flavin adenine dinucleotide oxidized [cytoplasm] + 0.006388 Fe2+ [cytoplasm] + 0.007428 Fe3+ [cytoplasm] + 0.255712 L-Glutamine [cytoplasm] + 0.255712 L-Glutamate [cytoplasm] + 0.595297 Glycine [cytoplasm] + 0.154187 Glycogen [cytoplasm] + 0.000223 Reduced glutathione [cytoplasm] + 0.209121 GTP [cytoplasm] + 48.7529 H2O [cytoplasm] + 0.000223 Heme O [cytoplasm] + 0.092056 L-Histidine [cytoplasm] + 0.282306 L-Isoleucine [cytoplasm] + 0.18569 potassium [cytoplasm] + 0.437778 L-Leucine [cytoplasm] + 3e-06 lipoate (protein bound) [cytoplasm] + 0.333448 L-Lysine [cytoplasm] + 3.1e-05 Malonyl-CoA [cytoplasm] + 0.149336 L-Methionine [cytoplasm] + 0.008253 magnesium [cytoplasm] + 0.000223 5,10-Methylenetetrahydrofolate [cytoplasm] + 0.000658 Mn2+ [cytoplasm] + 7e-06 Molybdate [cytoplasm] + 7e-06 molybdopterin cytosine dinucleotide [cytoplasm] + 7e-06 molybdopterin guanine dinucleotide [cytoplasm] + 0.000223 Menaquinol 8 [cytoplasm] + 0.001345 two linked disacharide tripeptide murein units (uncrosslinked, middle of chain) [periplasm] + 0.000605 two disacharide linked murein units, tripeptide crosslinked tetrapeptide (A2pm->D-ala) (middle of chain) [periplasm] + 0.005381 two linked disacharide tetrapeptide murein units (uncrosslinked, middle of chain) [periplasm] + 0.005448 two disacharide linked murein units, tetrapeptide corsslinked tetrapeptide (A2pm->D-ala) (middle of chain) [periplasm] + 0.000673 three disacharide linked murein units (tetrapeptide crosslinked tetrapeptide (A2pm->D-ala) & tetrapeptide corsslinked tetrapeptide (A2pm->D-ala)) (middle of chain) [periplasm] + 0.001787 Nicotinamide adenine dinucleotide [cytoplasm] + 4.5e-05 Nicotinamide adenine dinucleotide - reduced [cytoplasm] + 0.000112 Nicotinamide adenine dinucleotide phosphate [cytoplasm] + 0.000335 Nicotinamide adenine dinucleotide phosphate - reduced [cytoplasm] + 0.012379 Ammonium [cytoplasm] + 0.000307 nickel [cytoplasm] + 0.012366 phosphatidylethanolamine (dihexadecanoyl, n-C16:0) [cytoplasm] + 0.031798 phosphatidylethanolamine (dihexadecanoyl, n-C16:0) [periplasm] + 0.009618 phosphatidylethanolamine (dihexadec-9enoyl, n-C16:1) [cytoplasm] + 0.024732 phosphatidylethanolamine (dihexadec-9enoyl, n-C16:1) [periplasm] + 0.004957 phosphatidylethanolamine (dioctadec-11-enoyl, n-C18:1) [cytoplasm] + 0.012747 phosphatidylethanolamine (dioctadec-11-enoyl, n-C18:1) [periplasm] + 0.005707 Phosphatidylglycerol (dihexadecanoyl, n-C16:0) [cytoplasm] + 0.004892 Phosphatidylglycerol (dihexadecanoyl, n-C16:0) [periplasm] + 0.004439 Phosphatidylglycerol (dihexadec-9-enoyl, n-C16:1) [cytoplasm] + 0.003805 Phosphatidylglycerol (dihexadec-9-enoyl, n-C16:1) [periplasm] + 0.002288 Phosphatidylglycerol (dioctadec-11-enoyl, n-C18:1) [cytoplasm] + 0.001961 Phosphatidylglycerol (dioctadec-11-enoyl, n-C18:1) [periplasm] + 0.180021 L-Phenylalanine [cytoplasm] + 0.000223 Protoheme [cytoplasm] + 0.214798 L-Proline [cytoplasm] + 0.03327 Putrescine [cytoplasm] + 0.000223 Pyridoxal 5'-phosphate [cytoplasm] + 0.000223 Ubiquinol-8 [cytoplasm] + 0.000223 Riboflavin [cytoplasm] + 0.209684 L-Serine [cytoplasm] + 0.000223 Siroheme [cytoplasm] + 0.004126 Sulfate [cytoplasm] + 0.006744 Spermidine [cytoplasm] + 9.8e-05 Succinyl-CoA [cytoplasm] + 0.000223 5,6,7,8-Tetrahydrofolate [cytoplasm] + 0.000223 Thiamine diphosphate [cytoplasm] + 0.246506 L-Threonine [cytoplasm] + 0.055234 L-Tryptophan [cytoplasm] + 0.133993 L-Tyrosine [cytoplasm] + 5.5e-05 Undecaprenyl diphosphate [cytoplasm] + 0.140101 UTP [cytoplasm] + 0.411184 L-Valine [cytoplasm] + 0.000324 Zinc [cytoplasm] => 53.95 ADP [cytoplasm] + 53.95 H+ [cytoplasm] + 53.9459 Phosphate [cytoplasm] + 0.749831 Diphosphate [cytoplasm]

Biomass reaction E. coli biomass objective function (iJO1366) - core - with 53.95 GAM estimate: 0.000223 10-Formyltetrahydrofolate [cytoplasm] + 2.6e-05 [2Fe-2S] iron-sulfur cluster [cytoplasm] + 0.000223 2-Octaprenyl-6-hydroxyphenol [cytoplasm] + 0.00026 [4Fe-4S] iron-sulfur cluster [cytoplasm] + 0.513689 L-Alanine [cytoplasm] + 0.000223 S-Adenosyl-L-methionine [cytoplasm] + 0.295792 L-Arginine [cytoplasm] + 0.241055 L-Asparagine [cytoplasm] + 0.241055 L-Aspartate [cytoplasm] + 54.1248 ATP [cytoplasm] + 0.000122 bis-molybdopterin guanine dinucleotide [cytoplasm] + 2e-06 Biotin [cytoplasm] + 0.005205 Calcium [cytoplasm] + 0.005205 Chloride [cytoplasm] + 0.000576 Coenzyme A [cytoplasm] + 2.5e-05 Co2+ [cytoplasm] + 0.133508 CTP [cytoplasm] + 0.000709 Cu2+ [cytoplasm] + 0.09158 L-Cysteine [cytoplasm] + 0.026166 dATP [cytoplasm] + 0.027017 dCTP [cytoplasm] + 0.027017 dGTP [cytoplasm] + 0.026166 dTTP [cytoplasm] + 0.000223 Flavin adenine dinucleotide oxidized [cytoplasm] + 0.006715 Fe2+ [cytoplasm] + 0.007808 Fe3+ [cytoplasm] + 0.26316 L-Glutamine [cytoplasm] + 0.26316 L-Glutamate [cytoplasm] + 0.612638 Glycine [cytoplasm] + 0.215096 GTP [cytoplasm] + 48.6015 H2O [cytoplasm] + 0.094738 L-Histidine [cytoplasm] + 0.290529 L-Isoleucine [cytoplasm] + 0.195193 potassium [cytoplasm] + 0.019456 KDO(2)-lipid IV(A) [extracellular] + 0.450531 L-Leucine [cytoplasm] + 0.343161 L-Lysine [cytoplasm] + 0.153686 L-Methionine [cytoplasm] + 0.008675 magnesium [cytoplasm] + 0.000223 5,10-Methylenetetrahydrofolate [cytoplasm] + 0.000691 Mn2+ [cytoplasm] + 7e-06 Molybdate [cytoplasm] + 0.013894 two disacharide linked murein units, pentapeptide crosslinked tetrapeptide (A2pm->D-ala) (middle of chain) [periplasm] + 0.001831 Nicotinamide adenine dinucleotide [cytoplasm] + 0.000447 Nicotinamide adenine dinucleotide phosphate [cytoplasm] + 0.013013 Ammonium [cytoplasm] + 0.000323 nickel [cytoplasm] + 0.017868 phosphatidylethanolamine (dihexadecanoyl, n-C16:0) [cytoplasm] + 0.045946 phosphatidylethanolamine (dihexadecanoyl, n-C16:0) [periplasm] + 0.054154 phosphatidylethanolamine (dihexadec-9enoyl, n-C16:1) [cytoplasm] + 0.02106 phosphatidylethanolamine (dihexadec-9enoyl, n-C16:1) [periplasm] + 0.185265 L-Phenylalanine [cytoplasm] + 0.000223 Protoheme [cytoplasm] + 0.221055 L-Proline [cytoplasm] + 0.000223 Pyridoxal 5'-phosphate [cytoplasm] + 0.000223 Riboflavin [cytoplasm] + 0.215792 L-Serine [cytoplasm] + 0.000223 Siroheme [cytoplasm] + 0.004338 Sulfate [cytoplasm] + 0.000223 5,6,7,8-Tetrahydrofolate [cytoplasm] + 0.000223 Thiamine diphosphate [cytoplasm] + 0.253687 L-Threonine [cytoplasm] + 0.056843 L-Tryptophan [cytoplasm] + 0.137896 L-Tyrosine [cytoplasm] + 5.5e-05 Undecaprenyl diphosphate [cytoplasm] + 0.144104 UTP [cytoplasm] + 0.423162 L-Valine [cytoplasm] + 0.000341 Zinc [cytoplasm] => 53.95 ADP [cytoplasm] + 53.95 H+ [cytoplasm] + 53.9457 Phosphate [cytoplasm] + 0.773903 Diphosphate [cytoplasm]